D-Alanine metabolism in Bacillus subtilis subsp. subtilis str. 168
Subsystem of Opt224308_1_SEED_model (taylor-oconnell/gapfilling_metabolic_networks), a genome-scale metabolic model of Bacillus subtilis subsp. subtilis str. 168. It holds 3 reactions and 3 genes.
The model file names no subsystems; reactions are grouped by the subsystem or pathway that their identifiers have in BiGG, VMH, KEGG or MetaCyc, so a group may be only a fragment of its pathway.

reaction | equation | compartment | EC | gene rule | PMID
rxn00283_c0: L-Alanine racemase | L-Alanine ⇌ D-Alanine | cytosol | 5.1.1.1 | 0000000.0.peg.464 | -
rxn00851_c0: D-AlanineD-Alanine ligase (ADP-forming) | ATP + 2 D-Alanine → H+ + Phosphate + Ala-Ala + ADP | cytosol | 6.3.2.4 | 0000000.0.peg.456 | -
rxn00849_c0: D-Alanine:2-oxoglutarate aminotransferase | 2-Oxoglutarate + D-Alanine ⇌ D-Glutamate + Pyruvate | cytosol | 2.6.1.21 | 0000000.0.peg.967 | -